Path2Models BMID000000140844: Arginine and proline metabolism
Organism: Owenweeksia hongkongensis (strain DSM 17368 / JCM 12287 / NRRL B-23963)
48 reactions and 60 genes.
The model assigns no subsystems; reactions are grouped by the KEGG pathway of their KEGG reaction, so a group may be only a fragment of its pathway. Arrows are two-way because the pipeline did not curate directions.

1. 2-(Nomega-L-arginino)succinate arginine-lyase (fumarate-forming), EC 4.3.2.1
   L-argininium(1+) + fumarate(2-) <-> (N(omega)-L-arginino)succinate(1-)  (intracellular)
   Genes: Oweho_3497 or MetaCyc_GHWV_3496_MONOMER

2. L-Citrulline:L-aspartate ligase (AMP-forming), EC 6.3.4.5
   H(+) + diphosphate(3-) + AMP + (N(omega)-L-arginino)succinate(1-) <-> L-citrulline zwitterion + ATP + L-aspartate(1-)  (intracellular)
   Genes: Oweho_3503 or MetaCyc_GHWV_3502_MONOMER

3. N-acetyl-L-citrulline amidohydrolase, EC 3.5.1.16, 3.5.1.-
   H2O + N-acetyl-L-citrullinate <-> L-citrulline zwitterion + acetate  (intracellular)
   Genes: Oweho_3498 or MetaCyc_GHWV_1857_MONOMER or MetaCyc_GHWV_2710_MONOMER or MetaCyc_GHWV_3497_MONOMER

4. N2-Acetyl-L-ornithine amidohydrolase, EC 3.5.1.14, 3.5.1.16
   H2O + N(2)-acetyl-L-ornithine zwitterion <-> L-ornithinium(1+) + acetate  (intracellular)
   Genes: Oweho_3498 or MetaCyc_GHWV_1857_MONOMER or MetaCyc_GHWV_2710_MONOMER or MetaCyc_GHWV_3497_MONOMER

5. L-Arginine amidinohydrolase, EC 3.5.3.1
   H2O + L-argininium(1+) <-> L-ornithinium(1+) + urea  (intracellular)
   Genes: Oweho_0709

6. L-Ornithine:2-oxo-acid aminotransferase, EC 2.6.1.13
   L-ornithinium(1+) + 2-oxoglutarate <-> L-glutamic 5-semialdehyde zwitterion + L-glutamate  (intracellular)
   Genes: Oweho_0410

7. L-Glutamate 5-semialdehyde:NAD+ oxidoreductase, EC 1.5.1.12
   H2O + L-glutamic 5-semialdehyde zwitterion + NAD(+) <-> 2 H(+) + NADH(2-) + L-glutamate  (intracellular)
   Genes: Oweho_1581

8. L-glutamate:NAD+ oxidoreductase (deaminating), EC 1.4.1.2, 1.4.1.3, 1.4.1.4
   H2O + NAD(+) + L-glutamate <-> H(+) + NADH(2-) + NH4(+) + 2-oxoglutarate  (intracellular)
   Genes: Oweho_3153 or Oweho_3438 or Oweho_2160 or Oweho_0353 or Oweho_1038 or Oweho_1503

9. L-Glutamate:NADP+ oxidoreductase (deaminating), EC 1.4.1.13, 1.4.1.2, 1.4.1.3, 1.4.1.4
   H2O + NADP(+) + L-glutamate <-> H(+) + NH4(+) + 2-oxoglutarate + NADPH  (intracellular)
   Genes: Oweho_3153 or Oweho_3438 or Oweho_2160 or Oweho_0353 or Oweho_1038 or Oweho_1503 or MetaCyc_GHWV_867_MONOMER or MetaCyc_GHWV_1773_MONOMER or MetaCyc_GHWV_2159_MONOMER or MetaCyc_GHWV_3152_MONOMER or MetaCyc_GHWV_3437_MONOMER

10. L-erythro-4-hydroxyglutamate:2-oxoglutarate aminotransferase, EC 2.6.1.1, 2.6.1.23
   2-oxoglutarate + 4-hydroxy-L-glutamate(1-) <-> L-glutamate + D-4-hydroxy-2-oxoglutarate  (intracellular)
   Genes: Oweho_0353 or Oweho_1038 or Oweho_1503

11. D-4-Hydroxy-2-oxoglutarate glyoxylate-lyase, EC 4.1.1.3, 4.1.2.14, 4.1.3.16
   pyruvate + glyoxylate <-> D-4-hydroxy-2-oxoglutarate  (intracellular)
   Genes: Oweho_2216

12. D-Aspartate:2-oxoglutarate aminotransferase, EC 2.6.1.21
   4-hydroxy-L-glutamate(1-) + oxaloacetate <-> D-4-hydroxy-2-oxoglutarate + D-aspartate(1-)  (intracellular)
   Genes: Oweho_0353 or Oweho_1038 or Oweho_1503

13. L-Glutamate:ammonia ligase (ADP-forming), EC 6.3.1.2
   H(+) + L-glutamine zwitterion + ADP + phosphate <-> NH4(+) + ATP + L-glutamate  (intracellular)
   Genes: Oweho_1430 or Oweho_0739 or MetaCyc_GHWV_1430_MONOMER

14. L-Glutamine amidohydrolase, EC 1.4.1.13, 1.4.7.1, 3.5.1.2, 3.5.1.38, 4.3.3.6, 6.3.5.4, 6.3.5.5
   H2O + L-glutamine zwitterion <-> NH4(+) + L-glutamate  (intracellular)
   Genes: Oweho_0739 or Oweho_1430 or MetaCyc_GHWV_739_MONOMER or MetaCyc_GHWV_1405_MONOMER or MetaCyc_GHWV_3086_MONOMER or MetaCyc_GHWV_3308_MONOMER or MetaCyc_GHWV_3370_MONOMER

15. (S)-1-pyrroline-5-carboxylate:NAD+ oxidoreductase, EC 1.5.1.-, 1.5.1.12
   2 H2O + (S)-1-pyrroline-5-carboxylate + NAD(+) <-> H(+) + NADH(2-) + L-glutamate  (intracellular)
   Genes: Oweho_1581

16. (S)-1-pyrroline-5-carboxylate:NADP+ oxidoreductase, EC 1.5.1.12
   2 H2O + (S)-1-pyrroline-5-carboxylate + NADP(+) <-> H(+) + NADPH + L-glutamate  (intracellular)
   Genes: Oweho_1581

17. ATP:L-glutamate 5-phosphotransferase, EC 2.7.2.11
   ATP + L-glutamate <-> L-gamma-glutamyl phosphate(2-) + ADP  (intracellular)
   Genes: Oweho_1693 or MetaCyc_GHWV_1692_MONOMER

18. L-glutamate-5-semialdehyde:NADP+ 5-oxidoreductase (phosphorylating), EC 1.2.1.41
   H(+) + L-gamma-glutamyl phosphate(2-) + NADPH <-> L-glutamic 5-semialdehyde zwitterion + NADP(+) + phosphate  (intracellular)
   Genes: Oweho_1695 or MetaCyc_GHWV_1694_MONOMER

19. R03314
   H(+) + H2O + (S)-1-pyrroline-5-carboxylate <-> L-glutamic 5-semialdehyde zwitterion  (intracellular)

20. N-acetyl-L-glutamate-5-semialdehyde:NADP+ 5-oxidoreductase (phosphrylating), EC 1.2.1.38
   H(+) + N-acetyl-L-gamma-glutamyl phosphate(3-) + NADPH <-> 2-acetamido-5-oxopentanoate + NADP(+) + phosphate  (intracellular)
   Genes: Oweho_3502 or MetaCyc_GHWV_3501_MONOMER

21. N2-Acetyl-L-ornithine:2-oxoglutarate aminotransferase, EC 2.6.1.11
   2-oxoglutarate + N(2)-acetyl-L-ornithine zwitterion <-> 2-acetamido-5-oxopentanoate + L-glutamate  (intracellular)
   Genes: MetaCyc_GHWV_3019_MONOMER or MetaCyc_GHWV_3500_MONOMER

22. N2-Acetyl-L-ornithine:L-glutamate N-acetyltransferase, EC 2.3.1.35
   L-ornithinium(1+) + N-acetyl-L-glutamate(2-) <-> N(2)-acetyl-L-ornithine zwitterion + L-glutamate  (intracellular)
   Genes: Oweho_3498

23. acetyl-CoA:L-glutamate N-acetyltransferase, EC 2.1.4.1, 2.3.1.1
   H(+) + CoA + N-acetyl-L-glutamate(2-) <-> acetyl-CoA(4-) + L-glutamate  (intracellular)
   Genes: MetaCyc_GHWV_3496_MONOMER

24. acetyl-CoA:putrescine N-acetyltransferase, EC 2.3.1.57
   H(+) + N-acetylputrescinium + CoA <-> putrescine + acetyl-CoA(4-)  (intracellular)
   Genes: Oweho_1012

25. Agmatine amidinohydrolase, EC 3.5.3.11
   H2O + agmatinium(2+) <-> urea + putrescine  (intracellular)
   Genes: Oweho_2435

26. N-Acetylputrescine acetylhydrolase, EC 3.5.1.62
   putrescine + acetate <-> N-acetylputrescinium + H2O  (intracellular)
   Genes: Oweho_1012

27. S-adenosylmethioninamine:putrescine 3-aminopropyltransferase, EC 2.5.1.16
   H(+) + spermidine(3+) + 5'-S-methyl-5'-thioadenosine <-> putrescine + S-adenosylmethioninaminium  (intracellular)
   Genes: MetaCyc_GHWV_2533_MONOMER

28. S-adenosyl-L-methionine carboxy-lyase [(5-deoxy-5-adenosyl)(3-aminopropyl)methylsulfonium-forming], EC 4.1.1.50
   H(+) + S-adenosyl-L-methionine <-> CO(2) + S-adenosylmethioninaminium  (intracellular)

29. L-arginine carboxy-lyase (agmatine-forming), EC 4.1.1.19
   H(+) + L-argininium(1+) <-> CO(2) + agmatinium(2+)  (intracellular)
   Genes: Oweho_2428 or Oweho_2530 or MetaCyc_GHWV_2529_MONOMER

30. ATP:carbamate phosphotransferase, EC 2.7.2.2
   2 H(+) + carbamoyl phosphate(2-) + ADP <-> CO(2) + NH4(+) + ATP  (intracellular)

31. L-ornithine carboxy-lyase (putrescine-forming), EC 4.1.1.17
   H(+) + L-ornithinium(1+) <-> putrescine + CO(2)  (intracellular)
   Genes: MetaCyc_GHWV_2529_MONOMER

32. L-Arginine:oxygen 2-oxidoreductase (decarboxylating), EC 1.13.12.1
   dioxygen + L-argininium(1+) <-> CO(2) + H2O + 4-guanidiniumylbutanamide(1+)  (intracellular)
   Genes: MetaCyc_GHWV_2529_MONOMER

33. L-Proline,2-oxoglutarate:oxygen oxidoreductase (4-hydroxylating), EC 1.14.11.-, 1.14.11.2, 1.14.11.29
   CO(2) + succinate(2-) + trans-4-hydroxy-L-proline zwitterion <-> L-proline + 2-oxoglutarate + dioxygen  (intracellular)
   Genes: MetaCyc_GHWV_2426_MONOMER

34. L-Proline:NAD+ 5-oxidoreductase, EC 1.5.1.2, 1.5.99.8
   H(+) + H(+) + NADH(2-) + (S)-1-pyrroline-5-carboxylate <-> L-proline + NAD(+)  (intracellular)
   Genes: Oweho_1692 or Oweho_1826

35. trans-4-Hydroxy-L-proline:NAD+ 5-oxidoreductase, EC 1.5.1.12, 1.5.1.2
   H(+) + H(+) + NADH(2-) + 1-pyrroline-3-hydroxy-5-carboxylate <-> NAD(+) + trans-4-hydroxy-L-proline zwitterion  (intracellular)
   Genes: Oweho_1692

36. trans-4-Hydroxy-L-proline:NADP+ 5-oxidoreductase, EC 1.5.1.12, 1.5.1.2
   H(+) + H(+) + NADPH + 1-pyrroline-3-hydroxy-5-carboxylate <-> NADP(+) + trans-4-hydroxy-L-proline zwitterion  (intracellular)
   Genes: Oweho_1692

37. trans-4-Hydroxy-L-proline:(acceptor) oxidoreductase, EC 1.5.-.-, 1.5.1.12, 1.5.99.8
   H(+) + FADH2 + 1-pyrroline-3-hydroxy-5-carboxylate <-> trans-4-hydroxy-L-proline zwitterion + FAD  (intracellular)
   Genes: Oweho_1692

38. L-Proline:NADP+ 5-oxidoreductase, EC 1.5.1.2
   2 H(+) + (S)-1-pyrroline-5-carboxylate + NADPH <-> L-proline + NADP(+)  (intracellular)
   Genes: Oweho_1692 or Oweho_1826 or MetaCyc_GHWV_1691_MONOMER

39. L-1-Pyrroline-3-hydroxy-5-carboxylate:NADP+ oxidoreductase, EC 1.5.1.12
   2 H2O + NADP(+) + 1-pyrroline-3-hydroxy-5-carboxylate <-> H(+) + 4-hydroxy-L-glutamate(1-) + NADPH  (intracellular)
   Genes: Oweho_1581

40. L-1-Pyrroline-3-hydroxy-5-carboxylate:NAD+ oxidoreductase, EC 1.5.1.-, 1.5.1.12
   2 H2O + NAD(+) + 1-pyrroline-3-hydroxy-5-carboxylate <-> H(+) + NADH(2-) + 4-hydroxy-L-glutamate(1-)  (intracellular)
   Genes: Oweho_1581

41. L-erythro-4-Hydroxyglutamate:NAD+ oxidoreductase, EC 1.5.1.12, 1.5.99.8
   H2O + L-4-hydroxyglutamate semialdehyde + NAD(+) <-> 2 H(+) + NADH(2-) + 4-hydroxy-L-glutamate(1-)  (intracellular)
   Genes: Oweho_1581 or Oweho_1826

42. N4-Acetylaminobutanal:NAD+ oxidoreductase, EC 1.2.1.3
   2 H(+) + NADH(2-) + 4-acetamidobutanoate <-> 4-acetamidobutanal + H2O + NAD(+)  (intracellular)
   Genes: MetaCyc_GHWV_1244_MONOMER or MetaCyc_GHWV_1613_MONOMER or MetaCyc_GHWV_2056_MONOMER or MetaCyc_GHWV_2330_MONOMER or MetaCyc_GHWV_2531_MONOMER or MetaCyc_GHWV_2602_MONOMER

43. L-proline:(acceptor) oxidoreductase, EC 1.5.99.8
   H(+) + AH2 + (S)-1-pyrroline-5-carboxylate <-> L-proline + an oxidized electron acceptor  (intracellular)
   Genes: Oweho_1826 or Oweho_1692 or MetaCyc_GHWV_1825_MONOMER

44. proline racemase, EC 5.1.1.4
   D-proline zwitterion <-> L-proline  (intracellular)

45. Carbon-dioxide:ammonia ligase (ADP-forming,carbamate-phosphorylating), EC 6.3.4.16
   3 H(+) + carbamoyl phosphate(2-) + 2 ADP + phosphate <-> CO(2) + NH4(+) + H2O + 2 ATP  (intracellular)
   Genes: MetaCyc_GHWV_1405_MONOMER or MetaCyc_GHWV_3086_MONOMER

46. Carbamoyl-phosphate:L-ornithine carbamoyltransferase, EC 2.1.3.3
   H(+) + L-citrulline zwitterion + phosphate <-> L-ornithinium(1+) + carbamoyl phosphate(2-)  (intracellular)
   Genes: MetaCyc_GHWV_3499_MONOMER

47. carbamoyl-phosphate:N2-succinyl-L-ornithine carbamoyltransferase, EC 2.1.3.11
   H(+) + N(2)-(3-carboxylatopropionyl)-L-citrullinate + phosphate <-> N(2)-succinyl-L-ornithinate(1-) + carbamoyl phosphate(2-)  (intracellular)
   Genes: Oweho_3500

48. ATP:N-acetyl-L-glutamate 5-phosphotransferase, EC 2.7.2.8
   ATP + N-acetyl-L-glutamate(2-) <-> N-acetyl-L-gamma-glutamyl phosphate(3-) + ADP  (intracellular)
   Genes: Oweho_3499 or MetaCyc_GHWV_3498_MONOMER